Cardiolipin Biosynthesis CL(18:1(9Z)/18:2(9Z,12Z)/18:2(9Z,11Z)/18:2(9Z,11Z)) (SMP0292278)

Organism: Mus musculus
Category: Metabolite Pathway / Metabolic

Summary
Cardiolipin (CL) is an important component of the inner mitochondrial membrane where it constitutes about 20% of the total lipid composition. It is essential for the optimal function of numerous enzymes that are involved in mitochondrial energy metabolism (Wikipedia). Cardiolipin biosynthesis occurs mainly in the mitochondria, but there also exists an alternative synthesis route for CDP-diacylglycerol that takes place in the endoplasmic reticulum. This second route may supplement this pathway. All membrane-localized enzymes are coloured dark green in the image. First, dihydroxyacetone phosphate (or glycerone phosphate) from glycolysis is used by the cytosolic enzyme glycerol-3-phosphate dehydrogenase [NAD(+)] to synthesize sn-glycerol 3-phosphate. Second, the mitochondrial outer membrane enzyme glycerol-3-phosphate acyltransferase esterifies an acyl-group to the sn-1 position of sn-glycerol 3-phosphate to form 1-acyl-sn-glycerol 3-phosphate (lysophosphatidic acid or LPA). Third, the enzyme 1-acyl-sn-glycerol-3-phosphate acyltransferase converts LPA into phosphatidic acid (PA or 1,2-diacyl-sn-glycerol 3-phosphate) by esterifying an acyl-group to the sn-2 position of the glycerol backbone. PA is then transferred to the inner mitochondrial membrane to continue cardiolipin synthesis. Fourth, magnesium-dependent phosphatidate cytidylyltransferase catalyzes the conversion of PA into CDP-diacylglycerol. Fifth, CDP-diacylglycerol--glycerol-3-phosphate 3-phosphatidyltransferase synthesizes phosphatidylglycerophosphate (PGP). Sixth, phosphatidylglycerophosphatase and protein-tyrosine phosphatase dephosphorylates PGP to form phosphatidylglycerol (PG). Last, cardiolipin synthase catalyzes the synthesis of cardiolipin by transferring a phosphatidyl group from a second CDP-diacylglycerol to PG. It requires a divalent metal cation cofactor.

References
PMID 3027100, PMID 3755721, PMID 3015943, PMID 1721057, PMID 16682971, PMID 16141072